Carbapenem biosynthesis - Acinetobacter baumannii SDF
KEGG pathway abm00332
Organism: Acinetobacter baumannii SDF (Prokaryotes > Bacteria > other Gammaproteobacteria > Acinetobacter)
Genes are placed on KEGG's reference pathway by orthology. The organism may not use every step.
Class: Metabolism > Biosynthesis of other secondary metabolites

## Reactions
- L-Glutamate => L-Glutamyl 5-phosphate. ATP + L-Glutamate <=> ADP + L-Glutamyl 5-phosphate (R00239, EC 2.7.2.11). Catalysed by glutamate 5-kinase: proB (ABSDF0980).
- L-Glutamyl 5-phosphate => L-Glutamate 5-semialdehyde. L-Glutamate 5-semialdehyde + Orthophosphate + NADP+ <=> L-Glutamyl 5-phosphate + NADPH + H+ (R03313, EC 1.2.1.41). Catalysed by glutamate-5-semialdehyde dehydrogenase: proA (ABSDF3014).
